Aminoacyl-tRNA biosynthesis in Homo sapiens
Subsystem of blankName (saracardoso/Metabolic_Models), a genome-scale metabolic model of Homo sapiens. It holds 20 reactions and 20 genes.

1. MAR05130, EC 6.1.1.1
   ATP + tRNA(tyr) + tyrosine → AMP + L-tyrosyl-tRNA(tyr) + PPi  (cytosol)
   Genes: YARS1
   KEGG R02918; MetaNetX MNXR105001

2. MAR05131, EC 6.1.1.7
   alanine + ATP + tRNA(ala) → AMP + L-alanyl-tRNA(ala) + PPi  (cytosol)
   Genes: AARS1
   KEGG R03038; MetaNetX MNXR107903

3. MAR05132, EC 6.1.1.19
   arginine + ATP + tRNA(arg) → AMP + L-arginyl-tRNA(arg) + PPi  (cytosol)
   Genes: RARS1
   KEGG R03646; MetaNetX MNXR95950

4. MAR05133, EC 6.1.1.22
   asparagine + ATP + tRNA(asn) → AMP + L-asparaginyl-tRNA(asn) + PPi  (cytosol)
   Genes: NARS1
   KEGG R03648; MetaNetX MNXR96064

5. MAR05134, EC 6.1.1.12
   aspartate + ATP + tRNA(asp) → AMP + L-aspartyl-tRNA(asp) + PPi  (cytosol)
   Genes: DARS1
   KEGG R05577; MetaNetX MNXR96101

6. MAR05135, EC 6.1.1.16
   ATP + cysteine + tRNA(cys) → AMP + L-cysteinyl-tRNA(cys) + PPi  (cytosol)
   Genes: CARS1
   KEGG R03650; MetaNetX MNXR97018

7. MAR05136, EC 6.1.1.18
   ATP + glutamine + tRNA(gln) → AMP + L-glutaminyl-tRNA(gln) + PPi  (cytosol)
   Genes: QARS1
   KEGG R03652; MetaNetX MNXR100257

8. MAR05137, EC 6.1.1.17
   ATP + glutamate + tRNA(glu) → AMP + L-glutamyl-tRNA(glu) + PPi  (cytosol)
   Genes: EPRS1
   KEGG R05578; MetaNetX MNXR100295

9. MAR05138, EC 6.1.1.14
   ATP + glycine + tRNA(gly) → AMP + glycyl-tRNA(gly) + PPi  (cytosol)
   Genes: GARS1
   Rhea 16014, 16013; KEGG R03654; MetaNetX MNXR100365

10. MAR05139, EC 6.1.1.21
   ATP + histidine + tRNA(his) → AMP + L-histidyl-tRNA(his) + PPi  (cytosol)
   Genes: HARS1
   KEGG R03655; MetaNetX MNXR100643

11. MAR05140, EC 6.1.1.5
   ATP + isoleucine + tRNA(ile) → AMP + L-isoleucyl-tRNA(ile) + PPi  (cytosol)
   Genes: IARS1
   KEGG R03656; MetaNetX MNXR100820

12. MAR05141, EC 6.1.1.4
   ATP + leucine + tRNA(leu) → AMP + L-leucyl-tRNA(leu) + PPi  (cytosol)
   Genes: LARS1
   KEGG R03657; MetaNetX MNXR101053

13. MAR05142, EC 6.1.1.6
   ATP + lysine + tRNA(lys) → AMP + L-lysyl-tRNA(lys) + PPi  (cytosol)
   Genes: KARS1
   KEGG R03658; MetaNetX MNXR101264

14. MAR05143, EC 6.1.1.10
   ATP + methionine + tRNA(met) → AMP + L-methionyl-tRNA(met) + PPi  (cytosol)
   Genes: MARS1
   KEGG R03659; MetaNetX MNXR101488

15. MAR05145, EC 6.1.1.20
   ATP + phenylalanine + tRNA(phe) → AMP + L-phenylalanyl-tRNA(phe) + PPi  (cytosol)
   Genes: FARSB and FARSA
   KEGG R03660; MetaNetX MNXR102634

16. MAR05146, EC 6.1.1.15
   ATP + proline + tRNA(pro) → AMP + L-prolyl-tRNA(pro) + PPi  (cytosol)
   Genes: EPRS1
   KEGG R03661; MetaNetX MNXR103208

17. MAR05147, EC 6.1.1.11
   ATP + serine + tRNA(ser) → AMP + L-seryl-tRNA(ser) + PPi  (cytosol)
   Genes: SARS1
   KEGG R03662; MetaNetX MNXR104350

18. MAR05148, EC 6.1.1.3
   ATP + threonine + tRNA(thr) → AMP + L-threonyl-tRNA(thr) + PPi  (cytosol)
   Genes: TARS1
   KEGG R03663; MetaNetX MNXR104848

19. MAR05149, EC 6.1.1.2
   ATP + tRNA(trp) + tryptophan → AMP + L-tryptophanyl-tRNA(trp) + PPi  (cytosol)
   Genes: WARS1
   KEGG R03664; MetaNetX MNXR104948

20. MAR05150, EC 6.1.1.9
   ATP + tRNA(val) + valine → AMP + L-valyl-tRNA(val) + PPi  (cytosol)
   Genes: VARS1
   KEGG R03665; MetaNetX MNXR105186